Nostoc-punctiforme (paromita98/RECONSTRUCTION-OF-GENOME-SCALE-METABOLIC-MODEL): glyphosate degradation III
Organism: Nostoc punctiforme
6 reactions and 1 gene.

1. diphosphate phosphohydrolase, EC 3.6.1.1
   H2O + PPi => 2 Phosphate + H+  (cytosol)
   Genes: NC_010628_1_3180407_3180910

2. Triphosphate phosphohydrolase, EC 3.6.1.1
   H2O + Triphosphate => PPi + Phosphate + H+  (cytosol)
   Genes: NC_010628_1_3180407_3180910

3. AMP:diphosphate phospho-D-ribosyltransferase, EC 2.4.2.7
   PRPP + Adenine => PPi + H+ + AMP  (cytosol)

4. GMP:diphosphate 5-phospho-alpha-D-ribosyltransferase, EC 2.4.2.7
   PRPP + Guanine => PPi + H+ + GMP  (cytosol)

5. 1-(5'-Phosphoribosyl)-5-amino-4-imidazolecarboxamide:pyrophosphate phosphoribosyltransferase, EC 2.4.2.7
   PRPP + 5-Amino-4-imidazolecarboxyamide => PPi + H+ + AICAR  (cytosol)

6. adenine phosphoribosyltransferase, EC 2.4.2.7
   PPi + H+ + AICAR <=> PRPP + C04051  (cytosol)